A KEGG organism pathway
Organism: Lactococcus lactis subsp. lactis IO-1 (Prokaryotes > Bacteria > Bacilli > Lactococcus)
Derived from the reference map by orthology, which does not show that the pathway is active here.

[Reactions]
- L-Aspartate => 4-Phospho-L-aspartate. ATP + L-Aspartate <=> ADP + 4-Phospho-L-aspartate (R00480, EC 2.7.2.4). Catalysed by aspartate kinase: thrA (lilo_0672).
- Pyruvate + L-Aspartate 4-semialdehyde => (2S,4S)-4-Hydroxy-2,3,4,5-tetrahydrodipicolinate. L-Aspartate 4-semialdehyde + Pyruvate <=> (2S,4S)-4-Hydroxy-2,3,4,5-tetrahydrodipicolinate + H2O (R10147, EC 4.3.3.7). Catalysed by 4-hydroxy-tetrahydrodipicolinate synthase: dapA (lilo_1544).
- (2S,4S)-4-Hydroxy-2,3,4,5-tetrahydrodipicolinate => 2,3,4,5-Tetrahydrodipicolinate. 2,3,4,5-Tetrahydrodipicolinate + NAD+ + H2O <=> (2S,4S)-4-Hydroxy-2,3,4,5-tetrahydrodipicolinate + NADH + H+ (R04198, EC 1.17.1.8). Catalysed by 4-hydroxy-tetrahydrodipicolinate reductase: dapB (lilo_1485).
- (2S,4S)-4-Hydroxy-2,3,4,5-tetrahydrodipicolinate => 2,3,4,5-Tetrahydrodipicolinate. 2,3,4,5-Tetrahydrodipicolinate + NADP+ + H2O <=> (2S,4S)-4-Hydroxy-2,3,4,5-tetrahydrodipicolinate + NADPH + H+ (R04199, EC 1.17.1.8). Catalysed by 4-hydroxy-tetrahydrodipicolinate reductase: dapB.

[Other genes on the map]
- asd (lilo_1546): aspartate-semialdehyde dehydrogenase [K00133; EC 1.2.1.11]

Name of this pathway: Monobactam biosynthesis - Lactococcus lactis subsp. lactis IO-1
KEGG pathway lls00261
Class: Metabolism > Biosynthesis of other secondary metabolites
